One subsystem of 272947.5 (emmamglass/PATHGENN), a genome-scale metabolic model of Rickettsia prowazekii str. Madrid E: 9 reactions and 8 genes.
The model file names no subsystems; reactions are grouped by the subsystem or pathway that their identifiers have in BiGG, VMH, KEGG or MetaCyc, so a group may be only a fragment of its pathway.
The model names genes by KEGG entries, such as hgn:E6W36_08880. These are probably homologs, not this organism's own genes.

1. 2-Oxosuccinamate amidohydrolase, EC 3.5.1.-, 3.5.1.3
   H2O + 2-Oxosuccinamate ⇌ NH3 + Oxaloacetate  (cytosol)
   Genes: hgn:E6W36_08880

2. 2-oxoglutarate-glutamate aminotransferase, EC 2.6.1.1
   2-Oxoglutarate + L-Aspartate ⇌ L-Glutamate + Oxaloacetate  (cytosol)
   Genes: rpr:RP091

3. GOGAT, EC 1.4.1.13
   NADP + 2 L-Glutamate ⇌ NADPH + 2-Oxoglutarate + L-Glutamine + H+  (cytosol)
   Genes: cex:CSE_04160 or mbf:BHV42_09040

4. 2-Oxoglutaramate amidohydrolase, EC 3.5.1.-, 3.5.1.111, 3.5.1.3
   2-Oxoglutaramate + H2O ⇌ 2-Oxoglutarate + NH3  (cytosol)
   Genes: hgn:E6W36_08880

5. Glutamate Dehydrogenase 2, EC 1.4.1.3, 1.4.1.4
   H2O + NADP + L-Glutamate ⇌ NADPH + NH3 + 2-Oxoglutarate + H+  (cytosol)
   Genes: cex:CSE_04160 or mbf:BHV42_09040

6. L-Glutamate:NAD+ oxidoreductase (deaminating), EC 1.4.1.2, 1.4.1.3, 1.4.1.4
   H2O + NAD + L-Glutamate ⇌ NADH + NH3 + 2-Oxoglutarate + H+  (cytosol)
   Genes: rpr:RP758

7. GLUN, EC 3.5.1.2, 3.5.1.38, 6.3.5.4
   H2O + L-Glutamine → NH3 + L-Glutamate  (cytosol)
   Genes: haxi:HAALTHF_04080n

8. Glutamate-Ammonia Ligase, EC 6.3.1.2
   ATP + NH3 + L-Glutamate → ADP + Phosphate + L-Glutamine + H+  (cytosol)
   Genes: rpr:RP495

9. L-Aspartate ammonia-lyase, EC 3.5.1.38, 4.3.1.1
   L-Aspartate ⇌ NH3 + Fumarate  (cytosol)
   Genes: nev:NTE_00759

Subsystem: Alanine, aspartate and glutamate metabolism